One subsystem of Lactobacillus reuteri strain KLR2003 (Tjmoutinho/Lactobacillus), a genome-scale metabolic model of Limosilactobacillus reuteri: 4 reactions and 4 genes.
The model file names no subsystems; reactions are grouped by the subsystem or pathway that their identifiers have in BiGG, VMH, KEGG or MetaCyc, so a group may be only a fragment of its pathway.

- Palmitoyl-CoA + Retinol ⇌ CoA + Retinol palmitate in the cytosol. Palmitoyl-CoA:retinol O-acyltransferase (EC 2.3.1.76), encoded by 1598_._297_._peg_._302.
- Retinol + Acyl-CoA ⇌ CoA + H+ + Retinyl ester in the cytosol. Acyl-CoA:retinol O-acyltransferase (EC 2.3.1.76), encoded by 1598_._297_._peg_._302.
- NAD + Retinol ⇌ NADH + H+ + Retinal in the cytosol. Retinol:NAD+ oxidoreductase (EC 1.1.1.1, 1.1.1.105), encoded by 1598_._297_._peg_._1037 or 1598_._297_._peg_._729 or 1598_._297_._peg_._914.
- Palmitoyl-CoA + 11-cis-Retinol ⇌ CoA + 11-cis-Retinyl palmitate in the cytosol. Palmitoyl-CoA:retinol O-acyltransferase (EC 2.3.1.76), encoded by 1598_._297_._peg_._302.

Genes: 1598_._297_._peg_._302, 1598_._297_._peg_._1037, 1598_._297_._peg_._729, 1598_._297_._peg_._914

Subsystem: Retinol metabolism